SRR9275340.asm1 (Gibbons-Lab/2021_microbiome_course_data): genome-scale metabolic model of an organism or community that the file does not name
File SRR9275340.asm1.xml.gz in the GitHub repository Gibbons-Lab/2021_microbiome_course_data.
Description: This model was built with CarveMe version 1.5.1

The model has 2102 reactions, 1350 metabolites and 524 genes. Metabolites by compartment: cytosol 874, extracellular space 242, periplasm 234.
The model file names no subsystems; reactions are grouped by the subsystem or pathway that their identifiers have in BiGG, VMH, KEGG or MetaCyc, so a group may be only a fragment of its pathway.

Subsystems (reactions, genes):
- Exchange and demand reactions: 244, 0
- Transport, Inner Membrane: 202, 94
- Transport: 167, 112
- Cofactor and Prosthetic Group Biosynthesis: 102, 69
- Alternate Carbon Metabolism: 97, 64
- Nucleotide Salvage Pathway: 93, 41
- Glycerophospholipid metabolism: 87, 8
- Transport, Outer Membrane Porin: 77, 2
- PHAs Metabolism: 68, 2
- Cell Envelope Biosynthesis: 46, 23
- Inorganic Ion Transport and Metabolism: 46, 41
- Transport, extracellular: 45, 27
- Amino Acid Metabolism: 41, 24
- Reactions with no subsystem: 41, 25
- Arginine and proline metabolism: 30, 19
- Methionine Metabolism: 29, 16
- Purine and Pyrimidine Biosynthesis: 28, 31
- Murein Recycling: 26, 10
- Glycolysis / Gluconeogenesis: 25, 26
- Fatty Acid Metabolism: 20, 9
- Tyrosine, Tryptophan, and Phenylalanine Metabolism: 20, 22
- Transport, Outer Membrane: 18, 0
- Valine, leucine, and isoleucine metabolism: 18, 16
- Cofactor and Prosthetic Group Metabolism: 17, 14
- Threonine and Lysine Metabolism: 16, 19
- Citric Acid Cycle: 14, 14
- Histidine metabolism: 14, 11
- Pentose phosphate pathway: 14, 13
- Cysteine Metabolism: 13, 12
- Amino acids and related molecules: 13, 9
- Nucleotide Metabolism: 13, 11
- Oxidative Phosphorylation: 13, 15
- Starch and sucrose metabolism: 13, 13
- Folate Metabolism: 13, 11
- ATP-driven transport: 12, 17
- Murein Biosynthesis: 11, 5
- Glycine and Serine Metabolism: 11, 15
- Butanoate metabolism: 10, 7
- Pyruvate metabolism: 10, 13
- Purine metabolism: 10, 7
- Alternate Carbon and Nitrogen source, Amines and Polyamines Metabolism: 10, 1
- Xenobiotic tolerance: 10, 1
- Membrane Lipid Metabolism: 8, 3
- Polyprenyl Metabolism: 8, 3
- Glutamate metabolism: 8, 15
- Metabolite Repair: 8, 2
- Alanine and Aspartate Metabolism: 7, 11
- Lipid Metabolism: 7, 4
- Fatty acid activation: 7, 5
- Transport, ABC system: 6, 11
- Carbohydrates and related molecules: 6, 4
- Nitrogen metabolism: 6, 5
- Glycine, serine and threonine metabolism: 6, 6
- Secondary transporters: 6, 4
- Iron uptake and metabolism: 6, 3
- Fructose and mannose metabolism: 5, 3
- Pentose and glucuronate interconversions: 5, 3
- Pyrimidine metabolism: 5, 4
- Folate biosynthesis: 5, 3
- Valine, leucine and isoleucine degradation: 5, 3
- Aromatic Compounds Degradation, B Ketoadipate pathway: 4, 1
- Lysine metabolism: 4, 3
- Methylglyoxal Metabolism: 4, 6
- Aromatic Compound degradation: 4, 2
- Redox Metabolism: 4, 2
- Glyoxylate and dicarboxylate metabolism: 4, 3
- Glyoxylate Metabolism: 4, 2
- Sterol Biosynthesis: 4, 1
- Fatty acid synthesis: 4, 1
- Mannan Metabolism: 4, 1
- Xylan Metabolism: 4, 2
- Vitamins and Cofactor Biosynthesis: 4, 2
- Anaplerotic Reactions: 4, 4
- Thiamine metabolism: 4, 3
- Central Metabolism: 3, 4
- Amino acid metabolism: Valine, Leucine and Isoleucine biosynthesis: 3, 3
- Transport of unknown mechanism: 3, 1
- Purine metabolism (De novo): 3, 4
- Cell Envelope Biosynthesis, Cellulose Metabolism: 3, 1
- Sulfur metabolism: 3, 0
- PEP-dependent transporter: 3, 2
- Galactose metabolism: 3, 2
- Inositol phosphate metabolism: 3, 2
- Nucleotides and nucleic acids: 3, 2
- Cell Wall/Membrane/Envelope Metabolism: 3, 2
- Ubiquinone and other terpenoid-quinone biosynthesis: 2, 0
- Benzoate degradation: 2, 1
- Riboflavin metabolism: 2, 3
- Selenoamino acid metabolism: 2, 2
- Lysine biosynthesis: 2, 2
- Nucleotides: 2, 2
- Stickland Reaction: 2, 3
- Glycerolipid metabolism: 2, 6
- Other Amino Acid Metabolism: 2, 3
- One carbon pool by folate: 2, 2
- NAD Metabolism: 2, 2
- Fatty Acid Degradation: 2, 5
- Energy Production and Conversion: 2, 1
- Lysine degradation: 2, 0
- Glucan Metabolism: 2, 2
- Terpenoid backbone biosynthesis: 2, 1
- Mannitol Metabolism: 2, 1
- Nicotinate and nicotinamide metabolism: 2, 1
- Biomass and maintenance functions: 2, 1
- TCA cycle: 2, 2
- Inorganic polyphosphates metabolism: 2, 1
- Aminosugar metabolism: 2, 2
- Pantothenate and CoA biosynthesis: 1, 0
- Aminosugars metabolism: 1, 1
- Amino acid metabolism: Cysteine and Methionine metabolism: 1, 2
- IMP Biosynthesis: 1, 2
- Phenylalanine, tyrosine and tryptophan biosynthesis: 1, 2
- Cofactor and Prosthetic Group Biosynthesis, Pantothenate and CoA Biosynthesis: 1, 1
- Alanine, aspartate and glutamate metabolism: 1, 1
- Cellulose Metabolism: 1, 1
- Carbon metabolism: 1, 0
- Heavy Metal Tolerance: 1, 1
- Alternate Carbon, Ascorbate and Aldarate Metabolism: 1, 1
- Pyrimidine catabolism: 1, 2
- Methionine Salvage: 1, 0
- Transport, solvent extrusion: 1, 1
- Methane metabolism: 1, 1
- Cholesterol metabolism: 1, 2
- Putative Transporters: 1, 1
- Sulfite metabolism: 1, 0
- Citrate cycle (TCA cycle): 1, 1
- Lipids: 1, 1
- Fatty acid elongation: 1, 1
- L-alpha-aminoadipic acid (L-AAA) biosynthesis: 1, 0
- Laminarine Metabolism: 1, 2
- Cysteine and methionine metabolism: 1, 0
- Cofactor biosynthesis: Folate biosynthesis: 1, 1
- beta-Alanine metabolism: 1, 1
- Other: 1, 0
- NO3 transport: 1, 0
- ORN transport: 1, 1
- Vitamin B6 metabolism: 1, 0
- Aromatic Acid Breakdown: 1, 0
- Phenylalanine metabolism: 1, 0
- Pyruvate metabolism/TCA Reactions: 1, 1
- Calvin cycle/Pentose phosphate pathway: 1, 1
- Propanoate metabolism: 1, 2
- CoA Biosynthesis: 1, 1
- Translation: 1, 2
- Raffinose Metabolism: 1, 1
- Alternate Carbon source: 1, 1
- Oxidoreduction of electron transfer metabolites: 1, 1
- MAL transport: 1, 0
- Sulfur Cysteine and methionine metabolism: 1, 0
- Thiamin Biosynthesis: 1, 1
- Tryptophan metabolism: 1, 4
- Peptidoglycan Metabolism: 1, 1
- Channel-type facilitator: 1, 1
- Coenzymes and prosthetic groups: 1, 0
- ROS Detoxification: 1, 0

Biomass reaction Biomass reaction: 0.000223 10-Formyltetrahydrofolate + 0.513689 L-Alanine + 0.000223 S-Adenosyl-L-methionine + 0.295792 L-Arginine + 0.241055 L-Asparagine + 0.241055 L-Aspartate + 54.1248 ATP + 0.005205 Calcium + 0.005205 Chloride + 0.000576 Coenzyme A + 0.0001 Co2+ + 0.133508 CTP + 0.000709 Copper + 0.09158 L-Cysteine + 0.026166 DATP + 0.027017 DCTP + 0.027017 DGTP + 0.026166 DTTP + 0.000223 Flavin adenine dinucleotide oxidized + 0.006715 Fe2+ + 0.007808 Iron (Fe3+) + 0.26316 L-Glutamine + 0.26316 L-Glutamate + 0.612638 Glycine + 0.215096 GTP + 48.6015 H2O + 0.094738 L-Histidine + 0.290529 L-Isoleucine + 0.195193 Potassium + 0.450531 L-Leucine + 0.343161 L-Lysine + 0.153686 L-Methionine + 0.008675 Magnesium + 0.000223 5,10-Methylenetetrahydrofolate + 0.000691 Manganese + 0.0001 Menaquinol 8 + 0.001831 Nicotinamide adenine dinucleotide + 0.000447 Nicotinamide adenine dinucleotide phosphate + 0.185265 L-Phenylalanine + 0.221055 L-Proline + 0.000223 Pyridoxal 5'-phosphate + 0.000223 Riboflavin C17H20N4O6 + 0.215792 L-Serine + 0.004338 Sulfate + 0.000223 5,6,7,8-Tetrahydrofolate + 0.000223 Thiamine diphosphate + 0.253687 L-Threonine + 0.056843 L-Tryptophan + 0.137896 L-Tyrosine + 0.1 Undecaprenyl-diphospho-N-acetylmuramoyl-(N-acetylglucosamine)-L-ala-D-glu-meso-2,6-diaminopimeloyl-D-ala-D-ala + 0.144104 UTP + 0.423162 L-Valine + 0.000341 Zinc => 53.95 ADP + 53.95 H+ + 53.9457 Phosphate + 0.773903 Diphosphate